Fatty acid ester pathway in Saccharomyces cerevisiae S288C
Subsystem of Model Exported from COBRA Toolbox (hongzhonglu/yeast_GEM_multi_omics_analysis), a genome-scale metabolic model of Saccharomyces cerevisiae S288C. It holds 21 reactions and 22 genes.

- ethanol + hexanoyl-CoA <-> CoA + ethyl hexanoate in the cytoplasm. alcohol acyltransferase (hexanoyl-CoA), encoded by EHT1 [YBR177C] or EEB1 [YPL095C]. added for FA ester pathways (PR #190)
- ethanol + octanoyl-CoA <-> CoA + ethyl octanoate in the cytoplasm. alcohol acyltransferase (octanoyl-CoA), encoded by EHT1 [YBR177C] or EEB1 [YPL095C]. added for FA ester pathways (PR #190)
- ethanol + butanoyl-CoA <-> CoA + ethyl butanoate in the cytoplasm. alcohol acyltransferase (butyryl-CoA), encoded by EHT1 [YBR177C] or EEB1 [YPL095C]. added for FA ester pathways (PR #190)
- ethanol + decanoyl-CoA <-> CoA + ethyl decanoate in the cytoplasm. alcohol acyltransferase (decanoyl-CoA), encoded by EHT1 [YBR177C] or EEB1 [YPL095C]. added for FA ester pathways (PR #190)
- 2-oxobutanoate + H+ -> CO2 + propanal in the cytoplasm. pyruvate decarboxylase (aldedyde-forming), encoded by PDC6 [YGR087C] or PDC1 [YLR044C] or PDC5 [YLR134W]. added for FA ester pathways (PR #190)
- H+ + NADH + propanal -> NAD + propanol in the cytoplasm. aldehyde dehydrogenase (1-propanol, NAD), encoded by ADH5 [YBR145W] or SFA1 [YDL168W] or ADH1 [YOL086C]. added for FA ester pathways (PR #190)
- H+ + NADPH + propanal -> NADP(+) + propanol in the cytoplasm. aldehyde dehydrogenase (1-propanol, NADP), encoded by ADH7 [YCR105W] or YPR1 [YDR368W] or ADH6 [YMR318C]. added for FA ester pathways (PR #190)
- H2O + NAD + propanal <-> H+ + NADH + propionate in the cytoplasm. aldehyde dehydrogenase, encoded by ALD2 [YMR170C] or ALD3 [YMR169C] or ALD4 [YOR374W]. added for FA ester pathways (PR #190)
- H+ + NADH + propanal -> NAD + propanol in the cytoplasm. aldehyde dehydrogenase (1-propanol, NAD), encoded by ADH4 [YGL256W] or ADH3 [YMR083W]. added for FA ester pathways (PR #190)
- 4-methylthio-2-oxobutanoate + H+ <-> CO2 + methional in the cytoplasm. 2-oxo acid decarboxylase, encoded by ARO9 [YHR137W]. added for FA ester pathways (PR #190)
- H+ + NADH + methional -> NAD + methionol in the cytoplasm. aldehyde dehydrogenase (methionol, NAD), encoded by ADH5 [YBR145W] or SFA1 [YDL168W] or ADH1 [YOL086C]. added for FA ester pathways (PR #190)
- H+ + NADPH + methional -> NADP(+) + methionol in the cytoplasm. aldehyde dehydrogenase (methionol, NADP), encoded by ADH7 [YCR105W] or YPR1 [YDR368W] or ADH6 [YMR318C]. added for FA ester pathways (PR #190)
- H+ + NADH + methional -> NAD + methionol in the cytoplasm. aldehyde dehydrogenase (methionol, NAD), encoded by ADH4 [YGL256W] or ADH3 [YMR083W]. added for FA ester pathways (PR #190)
- 3-(4-hydroxyphenyl)pyruvate + H+ -> CO2 + (4-hydroxyphenyl)acetaldehyde in the cytoplasm. pyruvate decarboxylase (hydroxy-phenyl), encoded by PDC6 [YGR087C] or PDC1 [YLR044C] or PDC5 [YLR134W]. added for FA ester pathways (PR #190)
- H+ + NADH + (4-hydroxyphenyl)acetaldehyde -> NAD + tyrosol in the cytoplasm. aldehyde dehydrogenase (tyrosol, NAD), encoded by ADH5 [YBR145W] or SFA1 [YDL168W] or ADH1 [YOL086C]. added for FA ester pathways (PR #190)
- H+ + NADPH + (4-hydroxyphenyl)acetaldehyde -> NADP(+) + tyrosol in the cytoplasm. aldehyde dehydrogenase (tyrosol, NADP), encoded by ADH7 [YCR105W] or YPR1 [YDR368W] or ADH6 [YMR318C]. added for FA ester pathways (PR #190)
- H+ + NADH + (4-hydroxyphenyl)acetaldehyde -> NAD + tyrosol in the cytoplasm. aldehyde dehydrogenase (tyrosol, NAD), encoded by ADH4 [YGL256W] or ADH3 [YMR083W]. added for FA ester pathways (PR #190)
- ATP + CoA + propionate <-> AMP + diphosphate + propionyl-CoA in the cytoplasm. short-chain-fatty-acid-CoA ligase (propionate), encoded by FAA1 [YOR317W] or FAA2 [YER015W] or FAA3 [YIL009W] or FAA4 [YMR246W]. added for FA ester pathways (PR #190)
- ethanol + propionyl-CoA <-> CoA + ethyl propionate in the cytoplasm. alcohol acyltransferase (propionyl-CoA), encoded by EHT1 [YBR177C] or EEB1 [YPL095C]. added for FA ester pathways (PR #190)
- H2O + isobutyraldehyde + NAD <-> 2 H+ + NADH + isobutyrate in the cytoplasm. isobutyraldehyde dehydrogenase, c, encoded by ALD4 [YOR374W] or ALD6 [YPL061W]. Volatile esters and polyphosphate curation (PR #337)
- 2-methylbutanal + H2O + NAD <-> 2 H+ + NADH + 2-methylbutyrate in the cytoplasm. 2-methylbutanal dehydrogenase, c, encoded by ALD4 [YOR374W] or ALD6 [YPL061W]. Volatile esters and polyphosphate curation (PR #337)

Genes: EHT1, EEB1, PDC6, PDC1, PDC5, ADH5, SFA1, ADH1, ADH4, ADH3, ADH7, YPR1, ADH6, ARO9, ALD2, ALD3, ALD4, FAA1, FAA2, FAA3, FAA4, ALD6